Thiamine metabolism in Halomonas salipaludis
Subsystem of 2032625.0 (lanl/friendlyNets), a genome-scale metabolic model of Halomonas salipaludis. It holds 10 reactions and 9 genes.
The model file names no subsystems; reactions are grouped by the subsystem or pathway that their identifiers have in BiGG, VMH, KEGG or MetaCyc, so a group may be only a fragment of its pathway.

1. Thiamin hydrolase, EC 3.5.99.2
   H2O + Thiamin => 4-Methyl-5--2-hydroxyethyl-thiazole + H+ + Toxopyrimidine  (cytosol)
   Genes: WP_095621244.1

2. ATP:4-amino-5-hydroxymethyl-2-methylpyrimidine 5-phosphotransferase, EC 2.7.1.49
   Toxopyrimidine + ATP => 4-Amino-5-phosphomethyl-2-methylpyrimidine + ADP + H+  (cytosol)
   Genes: WP_176475771.1 or WP_095620529.1

3. ATP:4-amino-2-methyl-5-phosphomethylpyrimidine phosphotransferase, EC 2.7.4.7
   ATP + H+ + 4-Amino-5-phosphomethyl-2-methylpyrimidine => ADP + 4-Amino-2-methyl-5-diphosphomethylpyrimidine  (cytosol)
   Genes: WP_176475771.1 or WP_095620529.1

4. 2-methyl-4-amino-5-hydroxymethylpyrimidine-diphosphate:4-methyl-5-(2-phosphoethyl)-thiazole 2-methyl-4-aminopyridine-5-methenyltransferase, EC 2.5.1.3
   4-Methyl-5--2-phosphoethyl-thiazole + 4-Amino-2-methyl-5-diphosphomethylpyrimidine => Thiamine phosphate + PPi  (cytosol)
   Genes: WP_229359018.1

5. ATP:thiamin-phosphate phosphotransferase, EC 2.7.4.16
   ATP + H+ + Thiamine phosphate => ADP + TPP  (cytosol)
   Genes: WP_095621077.1

6. thiamine-phosphate diphosphorylase, EC 2.5.1.3
   2-(2-Carboxy-4-methylthiazol-5-yl)ethyl phosphate + 2 H+ + 4-Amino-2-methyl-5-diphosphomethylpyrimidine => CO2 + PPi + Thiamine phosphate  (cytosol)
   Genes: WP_229359018.1

7. thiC (gene name), EC 4.1.99.17
   S-Adenosyl-L-methionine + AIR <=> CO + Formate + L-Methionine + H+ + 4-Amino-5-phosphomethyl-2-methylpyrimidine + 5'-Deoxyadenosine  (cytosol)
   Genes: WP_141246950.1 or WP_176475794.1

8. 1-Deoxy-D-xylulose-5-phosphate pyruvate-lyase (carboxylating), EC 2.2.1.7
   Pyruvate + H+ + Glyceraldehyde3-phosphate => CO2 + 1-deoxy-D-xylulose5-phosphate  (cytosol)
   Genes: WP_095620630.1

9. glycine oxidase, EC 1.4.3.19
   O2 + Glycine => Iminoglycine + H2O2  (cytosol)
   Genes: WP_095623117.1

10. ATP:thiamine phosphotransferase, EC 2.7.1.89
   ATP + Thiamin => ADP + H+ + Thiamine phosphate  (cytosol)

Genes: WP_229359018.1, WP_176475771.1, WP_095620529.1, WP_095621244.1, WP_095620630.1, WP_095621077.1, WP_095623117.1, WP_141246950.1, WP_176475794.1